Cardiolipin Biosynthesis CL(i-13:0/a-13:0/i-24:0/i-13:0) (SMP0055575, PW056492)

Organism: Homo sapiens
Category: Disease

Summary:
Cardiolipin (CL) is an important component of the inner mitochondrial membrane where it constitutes about 20% of the total lipid composition. It is essential for the optimal function of numerous enzymes that are involved in mitochondrial energy metabolism. (Wikipedia) Cardiolipin biosynthesis occurs mainly in the mitochondria, but there also exists an alternative synthesis route for CDP-diacylglycerol that takes place in the endoplasmic reticulum. This second route may supplement this pathway. All membrane-localized enzymes are coloured dark green in the image. First, dihydroxyacetone phosphate (or glycerone phosphate) from glycolysis is used by the cytosolic enzyme glycerol-3-phosphate dehydrogenase [NAD(+)] to synthesize sn-glycerol 3-phosphate. Second, the mitochondrial outer membrane enzyme glycerol-3-phosphate acyltransferase esterifies an acyl-group to the sn-1 position of sn-glycerol 3-phosphate to form 1-acyl-sn-glycerol 3-phosphate (lysophosphatidic acid or LPA). Third, the enzyme 1-acyl-sn-glycerol-3-phosphate acyltransferase converts LPA into phosphatidic acid (PA or 1,2-diacyl-sn-glycerol 3-phosphate) by esterifying an acyl-group to the sn-2 position of the glycerol backbone. PA is then transferred to the inner mitochondrial membrane to continue cardiolipin synthesis. Fourth, magnesium-dependent phosphatidate cytidylyltransferase catalyzes the conversion of PA into CDP-diacylglycerol. Fifth, CDP-diacylglycerol--glycerol-3-phosphate 3-phosphatidyltransferase synthesizes phosphatidylglycerophosphate (PGP). Sixth, phosphatidylglycerophosphatase and protein-tyrosine phosphatase dephosphorylates PGP to form phosphatidylglycerol (PG). Last, cardiolipin synthase catalyzes the synthesis of cardiolipin by transferring a phosphatidyl group from a second CDP-diacylglycerol to PG. It requires a divalent metal cation cofactor. Newly synthesized cardiolipins undergo remodeling, a process carried out by the enzyme tafazzin. A mutated tafazzin gene disrupts this post-synthetic remodeling and causes Barth syndrome (BTHS), an X-linked human disease (PMID: 16973164). BTHS patients seem to lack acyl specificity and consequently, many potential cardiolipin species can exist (PMID: 16226238).

Proteins:
Phosphatidate cytidylyltransferase 2 (CDS2, O95674); Cardiolipin synthase (CRLS1, Q9UJA2); CDP-diacylglycerol--glycerol-3-phosphate 3-phosphatidyltransferase, mitochondrial (PGS1, Q32NB8); Glycerol-3-phosphate acyltransferase 1, mitochondrial (GPAM, Q9HCL2); Glycerol-3-phosphate dehydrogenase [NAD(+)], cytoplasmic (GPD1, P21695); Phosphatidylglycerophosphatase and protein-tyrosine phosphatase 1 (PTPMT1, Q8WUK0); 1-acyl-sn-glycerol-3-phosphate acyltransferase epsilon (AGPAT5, Q9NUQ2)

Metabolites:
Anteisotridecanoyl-CoA; CDP-DG(i-13:0/a-13:0); CDP-DG(i-24:0/i-13:0); CL(i-13:0/a-13:0/i-24:0/i-13:0); Coenzyme A; Cytidine monophosphate; Cytidine triphosphate; Dihydroxyacetone phosphate; Glycerol 3-phosphate; Hydrogen Ion; Isotridecanoyl-CoA; LPA(i-13:0/0:0); NAD; NADH; PA(i-13:0/a-13:0); PG(i-13:0/a-13:0); PGP(i-13:0/a-13:0); Phosphate; Pyrophosphate; Water

Steps:
1. NADH + Dihydroxyacetone phosphate + Hydrogen Ion => NAD + Glycerol 3-phosphate; catalyst: Glycerol-3-phosphate dehydrogenase [NAD(+)], cytoplasmic (GPD1)
2. Isotridecanoyl-CoA + Glycerol 3-phosphate => Coenzyme A + LPA(i-13:0/0:0); catalyst: Glycerol-3-phosphate acyltransferase 1, mitochondrial (GPAM)
3. Anteisotridecanoyl-CoA + LPA(i-13:0/0:0) => Coenzyme A + PA(i-13:0/a-13:0); catalyst: 1-acyl-sn-glycerol-3-phosphate acyltransferase epsilon (AGPAT5)
4. Cytidine triphosphate + PA(i-13:0/a-13:0) => CDP-DG(i-13:0/a-13:0) + Pyrophosphate; catalyst: Phosphatidate cytidylyltransferase 2 (CDS2); EC 2.7.7.41
5. CDP-DG(i-13:0/a-13:0) + Glycerol 3-phosphate => Cytidine monophosphate + PGP(i-13:0/a-13:0); catalyst: CDP-diacylglycerol--glycerol-3-phosphate 3-phosphatidyltransferase, mitochondrial (PGS1); EC 2.7.8.5
6. PGP(i-13:0/a-13:0) + Water => PG(i-13:0/a-13:0) + Phosphate; catalyst: Phosphatidylglycerophosphatase and protein-tyrosine phosphatase 1 (PTPMT1)
7. PG(i-13:0/a-13:0) + CDP-DG(i-24:0/i-13:0) => Cytidine monophosphate + CL(i-13:0/a-13:0/i-24:0/i-13:0); catalyst: Cardiolipin synthase (CRLS1)

Linked pathways:
Glycolysis via Dihydroxyacetone phosphate

References:
PMID 16678169, PMID 21173190, PMID 22409430, PMID 18238778, PMID 16460752, PMID 24549054, PMID 7772607, PMID 14702039, PMID 17974005